One subsystem of Gut microbiome atlas model msp_1263c, a genome-scale metabolic model of Prevotella sp. UBA641 (metagenomic species pangenome msp_1263c): 4 reactions.
The model file names no subsystems; reactions are grouped by the subsystem or pathway that their identifiers have in BiGG, VMH, KEGG or MetaCyc, so a group may be only a fragment of its pathway.

1. myo-Inositol 1-phosphate phosphahydrolase, EC 3.1.3.25
   H2O + Inositol 1-phosphate => Phosphate + H+ + L-Inositol  (cytosol)

2. myo-Inositol 4-phosphate phosphahydrolase, EC 3.1.3.25
   H2O + Inositol 4-phosphate => Phosphate + H+ + L-Inositol  (cytosol)

3. myo-Inositol-hexakisphosphate 3-phosphohydrolase, EC 3.1.3.8, 3.1.3.62
   H2O + Phytate => Phosphate + H+ + Inositol 1,2,4,5,6-pentakisphosphate  (cytosol)

4. ATP:1-Phosphatidyl-1D-myo-inositol 4-phosphotransferase, EC 2.7.1.67
   ATP + 1-Phosphatidyl-myo-inositol => ADP + Phosphatidylinositol 4-phosphate  (cytosol)

Subsystem: Inositol phosphate metabolism